AGORA2 Acinetobacter baumannii OIFC137: Vitamin B2 metabolism
Organism: Acinetobacter baumannii OIFC137
13 reactions and 13 genes.

- D-ribulose 5-phosphate(2-) → 3,4-dihydroxy-2-butanone 4-phosphate + Formate + proton in the cytosol. 3,4-Dihydroxy-2-butanone-4-phosphate synthase (EC 4.1.99.12), encoded by 903889.3."2606_6.peg or 903889.3.3490_6".peg.
- 4-(1-D-Ribitylamino)-5-aminouracil + 3,4-dihydroxy-2-butanone 4-phosphate → 6,7-Dimethyl-8-(1-D-ribityl)lumazine + 2 Water + hydrogenphosphate in the cytosol. riboflavin synthase (EC 2.5.1.9), encoded by 903889.3.2607_8.peg.
- 2 6,7-Dimethyl-8-(1-D-ribityl)lumazine → 4-(1-D-Ribitylamino)-5-aminouracil + Riboflavin in the cytosol. riboflavin synthase (EC 2.5.1.9), encoded by 903889.3.2943_10.peg.
- ATP + Riboflavin → ADP + FMN + proton in the cytosol. Riboflavin Kinase (EC 2.7.1.26), encoded by 903889.3.2744_17_19.peg.
- ATP + FMN + proton → Flavin adenine dinucleotide oxidized + Diphosphate in the cytosol. FMN Adenylyltransferase (EC 2.7.7.2), encoded by 903889.3.2744_17_19.peg.
- FMN + proton + Nicotinamide adenine dinucleotide - reduced → Reduced FMN + Nicotinamide adenine dinucleotide in the cytosol. FMN reductase (EC 1.5.1.29), encoded by ACIN3137_RS17090.
- 2,5-Diamino-6-(ribosylamino)-4-(3H)-pyrimidinone 5-phosphate + Water + proton → 5-Amino-6-(5-phosphoribosylamino)uracil + Ammonium in the cytosol. diaminohydroxyphosphoribosylaminopryrimidine deaminase (25drapp) (EC 3.5.4.26), encoded by 903889.3.2941_2_5.peg.
- 5-Amino-6-(5-phosphoribosylamino)uracil + proton + Nicotinamide adenine dinucleotide phosphate - reduced → 5-Amino-6-(5-phosphoribitylamino)uracil + Nicotinamide adenine dinucleotide phosphate in the cytosol. 5-amino-6-(5-phosphoribosylamino)uracil reductase (EC 1.1.1.193), encoded by 903889.3.2941_2_5.peg.
- 5-Amino-6-(5-phosphoribitylamino)uracil + Water → 4-(1-D-Ribitylamino)-5-aminouracil + hydrogenphosphate in the cytosol. pyrimidine phosphatase (EC 3.1.3.-), no gene assigned.
- GTP + 3 Water → 2,5-Diamino-6-hydroxy-4-(5-phosphoribosylamino)-pyrimidine + Formate + 2 proton + Diphosphate in the cytosol. GTP cyclohydrolase II (EC 3.5.4.25), encoded by 903889.3."2332.peg or 903889.3.2606_6".peg.
- 2,5-Diamino-6-hydroxy-4-(5-phosphoribosylamino)-pyrimidine + Water + proton → 5-Amino-6-(5-phosphoribosylamino)uracil + Ammonium in the cytosol. diaminohydroxyphosphoribosylaminopyrimidine deaminase (EC 3.5.4.26), encoded by ACIN3137_RS19160 and ACIN3137_RS19160.
- ATP + GTP → AMP + Guanosine 3-diphosphate 5-triphosphate + proton in the cytosol. GTP diphosphokinase (EC 2.7.6.5), encoded by ACIN3137_RS20970 or ACIN3137_RS16460.
- Water + NMN → hydrogenphosphate + N-Ribosylnicotinamide in the cytosol. 5-Nucleotidase (dTMP) (EC 3.1.3.35, 3.1.3.5, 3.1.3.89), encoded by ACIN3137_RS08635.

Genes: 903889.3.2941_2_5.peg, 903889.3."2606_6.peg, 903889.3.3490_6".peg, ACIN3137_RS19160, 903889.3.2744_17_19.peg, ACIN3137_RS17090, 903889.3."2332.peg, 903889.3.2606_6".peg, ACIN3137_RS20970, ACIN3137_RS16460, ACIN3137_RS08635, 903889.3.2607_8.peg, 903889.3.2943_10.peg